One subsystem of AraGEM3 (AsaLap/PlantGEMs), a genome-scale metabolic model of Arabidopsis thaliana: 3 reactions and 3 genes.

reaction | equation | compartment | EC | gene rule | PMID
4-Coumarate:oxygen oxidoreductase | 4-Coumarate + Oxygen_c => 3,4-Dihydroxy-trans-cinnamate + H2O_c | cytosol | 1.14.18.1 | - | -
S-Adenosyl-L-methionine:3,4-dihydroxy-trans-cinnamate 3-O-methyltransferase | S-Adenosyl-L-methionine + 3,4-Dihydroxy-trans-cinnamate => S-Adenosyl-L-homocysteine + Ferulate | cytosol | 2.1.1.68 | NF | -
Coniferyl aldehyde:NADP+ oxidoreductase (CoA-cinnamoylating) | Feruloyl-CoA + NADPH + H+_c => Coniferyl aldehyde + CoA_c + NADP+ | cytosol | 1.2.1.44 | CCR1 or CCR2 | -

Subsystem: Coumarine and phenylpropanoid biosynthesis (Lignin subunit; coniferyl alcohol))